Cobalamin transport and metabolism - Rhizobium etli bv. phaseoli IE4803
KEGG pathway rep04980
Organism: Rhizobium etli bv. phaseoli IE4803 (Prokaryotes > Bacteria > Alphaproteobacteria > Rhizobium)
Projected from a reference pathway through KEGG orthologs, so not all of it need apply to this organism.
Class: Organismal Systems > Digestive system

## Interactions and regulation (reference wiring, genes placed by orthology)
- IE4803_CH04162 [MMAB] activates Cob(II)alamin by binding.
- Cobamide coenzyme activates bhbA.

## Genes
- IE4803_CH04162: ATP:cob(I)alamin Co-beta-adenosyltransferase protein [K00798; EC 2.5.1.17]
- bhbA (IE4803_PD00511): methylmalonyl-CoA mutase [K01847; EC 5.4.99.2]
- metH (IE4803_CH03132): methionine synthase [K00548; EC 2.1.1.13]
